Starch and sucrose metabolism in Citrobacter freundii ATCC 8090 = MTCC 1658
Subsystem of AGORA 1.03 Citrobacter freundii ATCC 8090 = MTCC 1658, a genome-scale metabolic model of Citrobacter freundii ATCC 8090 = MTCC 1658. It holds 27 reactions and 20 genes.

- cellobiose + H2O → 2 D-glucose in the cytosol. 1,4-beta-D-Glucan glucohydrolase (EC 3.2.1.21, 3.2.1.74), encoded by g.23271.CDS.3370.
- H2O + alpha-Methyl-D-glucoside ⇌ D-glucose + methanol in the cytosol. beta-glucosidase (methyl-alpha-D-glucoside), encoded by g.23271.CDS.3370.
- H2O + beta-Methylglucoside ⇌ D-glucose + methanol in the cytosol. beta-glucosidase, encoded by g.23271.CDS.3370.
- Maltose + phosphate ⇌ beta D-Glucose 1-phosphate + D-glucose in the cytosol. Maltose phosphorylase, encoded by (g.23271.CDS.3526) and (g.23271.CDS.3526).
- phosphate + Trehalose ⇌ beta D-Glucose 1-phosphate + D-glucose in the cytosol. alpha,alpha-Trehalose:orthophosphate beta-D-glucosyltransferase, encoded by (g.23271.CDS.3526) and (g.23271.CDS.3526).
- cellobiose + H2O ⇌ 2 beta D-glucose in the cytosol. 1,4-beta-D-Glucan glucohydrolase, reversible, encoded by ((g.23271.CDS.3370)) or ((g.23271.CDS.3071)).
- ATP + cellobiose → 6-Phospho-beta-D-glucosyl-(1,4)-D-glucose + ADP + H+ in the cytosol. beta-glucoside kinase, cellobiose kinase, encoded by g.23271.CDS.4174.
- H2O + Sucrose 6-phosphate → D-Fructose + D-Glucose 6-phosphate in the cytosol. beta-fructofuranosidase (EC 3.2.1.26), encoded by g.23271.CDS.4165.
- D-Glucose 6-phosphate + UDPglucose → H+ + alpha,alpha-Trehalose 6-phosphate + UDP in the cytosol. alpha,alpha-trehalose-phosphate synthase (UDP-forming) (EC 2.4.1.15), encoded by g.23271.CDS.2205.
- H2O + alpha,alpha-Trehalose 6-phosphate → D-Glucose 6-phosphate + D-glucose in the cytosol. trehalose-6-phosphate hydrolase (EC 3.2.1.122, 3.2.1.93), encoded by g.23271.CDS.2575.
- H2O + alpha,alpha-Trehalose 6-phosphate → phosphate + Trehalose in the cytosol. trehalose-phosphatase (EC 3.1.3.12), encoded by g.23271.CDS.2965.
- Trehalose ⇌ Maltose in the cytosol. maltose trehalose isomerase (EC 5.4.99.16), encoded by g.23271.CDS.1933.
- Maltose + maltotriose → D-glucose + Maltotetraose in the cytosol. Amylomaltase (maltotriose) (EC 2.4.1.25), encoded by g.23271.CDS.1723.
- Maltose + Maltotetraose → D-glucose + maltopentaose in the cytosol. Amylomaltase (maltotetraose) (EC 2.4.1.25), encoded by g.23271.CDS.1723.
- Maltose + maltopentaose → D-glucose + Maltohexaose in the cytosol. Amylomaltase (maltopentaose) (EC 2.4.1.25), encoded by g.23271.CDS.1723.
- Maltose + Maltohexaose → D-glucose + maltoheptaose in the cytosol. Amylomaltase (maltohexaose) (EC 2.4.1.25), encoded by g.23271.CDS.1723.
- maltoheptaose + phosphate ⇌ D-Glucose 1-phosphate + Maltohexaose in the cytosol. Maltodextrin phosphorylase (maltoheptaose) (EC 2.4.1.1), encoded by g.23271.CDS.1188.
- 3-Phospho-D-glyceroyl phosphate + D-Glucose 1-phosphate ⇌ 3-Phospho-D-glycerate + Alpha-D-Glucose 1,6-bisphosphate in the cytosol. 3 phospho D glyceroyl phosphate alpha D glucose 1 phosphate 6 phosphotransferase, encoded by g.23271.CDS.3870.
- maltopentaose + phosphate ⇌ D-Glucose 1-phosphate + Maltotetraose in the cytosol. Maltodextrin phosphorylase (maltopentaose) (EC 2.4.1.1), encoded by g.23271.CDS.1188.
- Maltohexaose + phosphate ⇌ D-Glucose 1-phosphate + maltopentaose in the cytosol. Maltodextrin phosphorylase (maltohexaose) (EC 2.4.1.1), encoded by g.23271.CDS.1188.
- H2O + Maltose → 2 D-glucose in the cytosol. Alpha-Glucosidase (EC 3.2.1.20), encoded by g.23271.CDS.397.
- Acetyl-CoA + Maltose ⇌ Acetyl-maltose + CoA in the cytosol. maltose O-acetyltransferase (EC 2.3.1.79), encoded by g.23271.CDS.684.
- H2O + Trehalose → 2 D-glucose in the cytosol. Alpha, Alpha-Trehalase (EC 3.2.1.28), encoded by ((g.23271.CDS.4102)) or ((g.23271.CDS.1857)).
- ADP alpha-D-glucoside(2-) → ADP + Glycogen + H+ in the cytosol. glycogen synthase (ADPGlc) (EC 2.4.1.21), encoded by g.23271.CDS.1756.
- Glycogen + phosphate → D-Glucose 1-phosphate in the cytosol. glycogen phosphorylase, encoded by ((g.23271.CDS.1188)) or ((g.23271.CDS.1063)).
- H2O + Maltose 6-phosphate → D-Glucose 6-phosphate + D-glucose in the cytosol. maltose-6-phosphate hydrolase, encoded by g.23271.CDS.3509.
- H2O + UDPglucose → D-Glucose 1-phosphate + 2 H+ + UMP in the cytosol. UDPglucose Pyrophosphohydrolase (EC 3.6.1.45, 3.6.1.8, 3.6.1.9), encoded by g.23271.CDS.290.